# beta-Lactam resistance - Rhodococcus sp. WAY2
KEGG pathway rhwy01501
Organism: Rhodococcus sp. WAY2 (Prokaryotes > Bacteria > Actinomycetota > Rhodococcus)
The steps and any description are KEGG's general ones. This genome's genes are matched to them by orthology.
Only part of this genome's gene assignments is listed here.
Class: Human Diseases > Drug resistance: antimicrobial

[Interactions and regulation (reference wiring, genes placed by orthology)]
  bla inhibits beta-Lactam antibiotics.
  beta-Lactam antibiotics inhibits ftsI.
  beta-Lactam antibiotics indirectly activates dppA group (dppA, dppC, dppD, oppF).
  dppA group indirectly activates lpqI.

[Genes]
  lpqI (GFS60_04307): beta-N-acetylhexosaminidase [K01207; EC 3.2.1.52]
  ftsI (GFS60_02671): cell division protein FtsI (penicillin-binding protein 3) [K03587; EC 3.4.16.4]
  dppD (GFS60_00694): oligopeptide transport system ATP-binding protein [K10823, K15583]
  oppF (GFS60_03930): oligopeptide transport system ATP-binding protein [K10823]
  dppA (GFS60_00691): oligopeptide transport system substrate-binding protein [K15580]
  dppC (GFS60_00693): oligopeptide transport system permease protein [K15582]
  bla (GFS60_02936): Beta-lactamase [K17836; EC 3.5.2.6]

[Modules complete in this genome]
  beta-Lactam resistance, Bla system (M00627)
